mannitol cycle in an organism or community that the file does not name
Subsystem of filtered-Reactions.tbl (DriesClose/Validation-PaRMMoSaHN), a genome-scale metabolic model of an organism or community that the file does not name. It holds 3 reactions and 1 gene.

1. ATP:D-fructose 6-phosphotransferase (rxn00547_c0), EC 2.7.1.4
   ATP + D-Fructose -> H+ + ADP + D-fructose-6-phosphate  (cytosol)
   Genes: BCPNCO_02355

2. ATP:D-fructose 6-phosphotransferase (rxn15081_c0), EC 2.7.1.4
   ATP + D-Fructose -> H+ + ADP + 6-O-phosphonato-beta-D-fructofuranose  (cytosol)
   Genes: BCPNCO_02355

3. ATP:D-fructose 6-phosphotransferase (rxn15435_c0), EC 2.7.1.4
   ATP + FRUCTOSE -> H+ + ADP + 6-O-phosphonato-beta-D-fructofuranose  (cytosol)
   Genes: BCPNCO_02355